One subsystem of AGORA2 Campylobacter coli 202 04, a genome-scale metabolic model of Campylobacter coli 202 04, version 2.01: 13 reactions and 21 genes.

1. 2-Aminomuconate Reductase, EC 1.5.1.-
   2-aminomuconate(2-) + H2O + H+ + NADPH => 2-oxoadipate(2-) + NADP+ + Ammonium  (cytosol)
   Genes: FOC43_RS00105

2. anthranilate synthase, EC 4.1.3.27
   chorismate + L-glutamine => anthranilate + L-glutamate + H+ + Pyruvate  (cytosol)
   Genes: 887299.3.399_2_5.peg or 887299.3.400_1.peg

3. anthranilate phosphoribosyltransferase, EC 2.4.2.18
   anthranilate + 5-Phospho-alpha-D-ribose 1-diphosphate => Diphosphate + N-(5-Phospho-D-ribosyl)anthranilate  (cytosol)
   Genes: 887299.3.399_2_5.peg

4. phosphoribosylanthranilate isomerase, EC 5.3.1.24
   N-(5-Phospho-D-ribosyl)anthranilate <=> 1-(2-Carboxyphenylamino)-1-deoxy-D-ribulose 5-phosphate  (cytosol)
   Genes: 887299.3.398_6.peg

5. indole-3-glycerol-phosphate synthase, EC 4.1.1.48
   1-(2-Carboxyphenylamino)-1-deoxy-D-ribulose 5-phosphate + H+ => C-(3-Indolyl)-glycerol 3-phosphate + CO2 + H2O  (cytosol)
   Genes: 887299.3.719_9.peg

6. tryptophan synthase (indoleglycerol phosphate), EC 4.2.1.20
   C-(3-Indolyl)-glycerol 3-phosphate + L-serine => Glyceraldehyde 3-phosphate + H2O + L-tryptophan  (cytosol)
   Genes: 887299.3.396_10.peg or 887299.3.397_11.peg

7. (1S,2R)-1-C-(indol-3-yl)glycerol 3-phosphate, EC 4.2.1.20
   C-(3-Indolyl)-glycerol 3-phosphate <=> Glyceraldehyde 3-phosphate + Indole  (cytosol)
   Genes: (CCO69_RS06650 and CCO69_RS06655) or CCO69_RS02685

8. tryptophan synthase (indole), EC 4.2.1.122, 4.2.1.20
   Indole + L-serine => H2O + L-tryptophan  (cytosol)
   Genes: (CCO69_RS06655 and CCO69_RS06650) or CCO69_RS02685

9. anthranilate synthase 2, EC 4.1.3.27
   chorismate + Ammonium => anthranilate + H2O + H+ + Pyruvate  (cytosol)
   Genes: (CCO69_RS06640 and CCO69_RS06635) or (prpB or CCO69_RS06240)

10. 5-(2-Formylethyl)-4,6-dihydroxypicolinate: NADP+ Oxidoreductase
   5-(beta-Formylethyl)-4,6-dihydroxypicolinate + H2O + NADP+ <=> 5-(beta-Carboxyethyl)-4,6-dihydroxypicolinate + 2 H+ + NADPH  (cytosol)
   Genes: WP_002783302.1 or CCO69_RS02915

11. 5-(2-Formylethyl)-4,6-dihydroxypicolinate: NAD+ Oxidoreductase
   5-(beta-Formylethyl)-4,6-dihydroxypicolinate + H2O + NAD+ <=> 5-(beta-Carboxyethyl)-4,6-dihydroxypicolinate + 2 H+ + NADH  (cytosol)
   Genes: WP_002783302.1 or CCO69_RS02915

12. Catalase, EC 1.11.1.6
   2 3-hydroxyanthranilate + 4 O2 => Cinnavalininate + 2 Hydrogen peroxide + 4 H+ + 2 superoxide  (cytosol)
   Genes: CCO69_RS01535 or WP_002798038.1 or CCO69_RS08180 or WP_002823064.1

13. Picolinic Acid Decarboxylase, EC 4.1.1.45
   cis,cis-2-amino-3-(3-oxoprop-1-enyl)but-2-enedioate + H+ => 2-aminomuconate 6-semialdehyde(1-) + CO2  (cytosol)
   Genes: WP_002822807.1

Subsystem: Tryptophan metabolism